Membrane Lipid Metabolism in an organism or community that the file does not name
Subsystem of GCF_001423465 (apachecolab/GEM-Generation-Pipeline), a genome-scale metabolic model of an organism or community that the file does not name. It holds 42 reactions and 21 genes.
The model file names no subsystems; reactions are grouped by the subsystem or pathway that their identifiers have in BiGG, VMH, KEGG or MetaCyc, so a group may be only a fragment of its pathway.

1. Acyl-CoA dehydrogenase (octadecanoyl-CoA) (ACOAD8f)
   Flavin adenine dinucleotide oxidized + Stearoyl-CoA (n-C18:0CoA) ⇌ Flavin adenine dinucleotide reduced + Trans-Octadec-2-enoyl-CoA  (cytosol)
   Genes: WP_056843332.1 or WP_056844397.1

2. 3-cis-2-trans-enoyl-CoA isomerase (CTECOAI8), EC 5.3.3.8
   Octadecenoyl-CoA (n-C18:1CoA) ⇌ Trans-Octadec-2-enoyl-CoA  (cytosol)
   Genes: WP_056842782.1 or WP_056843080.1

3. 3-hydroxyacyl-CoA dehydratase (3-hydroxyoctadecanoyl-CoA) (ECOAH8), EC 4.2.1.134, 4.2.1.17
   (S)-3-Hydroxyoctadecanoyl-CoA ⇌ H2O + Trans-Octadec-2-enoyl-CoA  (cytosol)
   Genes: WP_056842782.1 or WP_056843072.1 or WP_056843080.1

4. 3-cis-2-trans-enoyl-CoA isomerase (CTECOAI6), EC 5.3.3.8
   Tetradecenoyl-CoA (n-C14:1CoA) ⇌ Trans-Tetradec-2-enoyl-CoA  (cytosol)
   Genes: WP_056842782.1 or WP_056843080.1

5. Acyl-CoA dehydrogenase (tetradecanoyl-CoA) (ACOAD6f), EC 1.3.3.6, 1.3.8.7, 1.3.8.8, 1.3.8.9, 1.3.99.-, 1.3.99.3
   Flavin adenine dinucleotide oxidized + Tetradecanoyl-CoA (n-C14:0CoA) ⇌ Flavin adenine dinucleotide reduced + Trans-Tetradec-2-enoyl-CoA  (cytosol)
   Genes: WP_056843332.1 or WP_056844396.1

6. 3-hydroxyacyl-CoA dehydratase (3-hydroxytetradecanoyl-CoA) (ECOAH6), EC 4.2.1.17, 4.2.1.74
   (S)-3-Hydroxytetradecanoyl-CoA ⇌ H2O + Trans-Tetradec-2-enoyl-CoA  (cytosol)
   Genes: WP_056842782.1 or WP_056843072.1 or WP_056843080.1

7. 3-cis-2-trans-enoyl-CoA isomerase (CTECOAI7), EC 5.3.3.8
   Hexadecenoyl-CoA (n-C16:1CoA) ⇌ Trans-Hexadec-2-enoyl-CoA  (cytosol)
   Genes: WP_056842782.1 or WP_056843080.1

8. Acyl-CoA dehydrogenase (hexadecanoyl-CoA) (ACOAD7f), EC 1.3.3.6, 1.3.8.7, 1.3.8.8, 1.3.8.9, 1.3.99.-, 1.3.99.3
   Flavin adenine dinucleotide oxidized + Palmitoyl-CoA (n-C16:0CoA) ⇌ Flavin adenine dinucleotide reduced + Trans-Hexadec-2-enoyl-CoA  (cytosol)
   Genes: WP_056843332.1 or WP_056844397.1

9. 3-hydroxyacyl-CoA dehydratase (3-hydroxyhexadecanoyl-CoA) (ECOAH7), EC 4.2.1.17, 4.2.1.74
   (S)-3-Hydroxyhexadecanoyl-CoA ⇌ H2O + Trans-Hexadec-2-enoyl-CoA  (cytosol)
   Genes: WP_056842782.1 or WP_056843072.1 or WP_056843080.1

10. 3-hydroxyacyl-CoA dehydratase (3-hydroxybutanoyl-CoA) (ECOAH1), EC 4.2.1.150, 4.2.1.17, 4.2.1.55
   (S)-3-Hydroxybutanoyl-CoA ⇌ Crotonoyl-CoA + H2O  (cytosol)
   Genes: WP_056842782.1 or WP_056843072.1 or WP_056843080.1

11. 3-hydroxyacyl-CoA dehydratase (3-hydroxyhexanoyl-CoA) (ECOAH2), EC 4.2.1.17, 4.2.1.74
   (S)-3-Hydroxyhexanoyl-CoA ⇌ H2O + Trans-Hex-2-enoyl-CoA  (cytosol)
   Genes: WP_056842782.1 or WP_056843072.1 or WP_056843080.1

12. Acyl-CoA dehydrogenase (hexanoyl-CoA) (ACOAD2f), EC 1.3.99.3
   Flavin adenine dinucleotide oxidized + Hexanoyl-CoA (n-C6:0CoA) ⇌ Flavin adenine dinucleotide reduced + Trans-Hex-2-enoyl-CoA  (cytosol)
   Genes: WP_056843071.1 or WP_056843332.1 or WP_056844396.1

13. 3-hydroxyacyl-CoA dehydratase (3-hydroxyoctanoyl-CoA) (ECOAH3), EC 4.2.1.17, 4.2.1.74
   (S)-3-Hydroxyoctanoyl-CoA ⇌ H2O + Trans-Oct-2-enoyl-CoA  (cytosol)
   Genes: WP_056842782.1 or WP_056843072.1 or WP_056843080.1

14. Acyl-CoA dehydrogenase (octanoyl-CoA) (ACOAD3f), EC 1.3.3.6, 1.3.8.7, 1.3.8.8, 1.3.99.-, 1.3.99.3
   Flavin adenine dinucleotide oxidized + Octanoyl-CoA (n-C8:0CoA) ⇌ Flavin adenine dinucleotide reduced + Trans-Oct-2-enoyl-CoA  (cytosol)
   Genes: WP_056843332.1 or WP_056844396.1

15. 3-hydroxyacyl-CoA dehydratase (3-hydroxydecanoyl-CoA) (ECOAH4), EC 4.2.1.17, 4.2.1.74
   (S)-3-Hydroxydecanoyl-CoA ⇌ Trans-Dec-2-enoyl-CoA + H2O  (cytosol)
   Genes: WP_056842782.1 or WP_056843072.1 or WP_056843080.1

16. Acyl-CoA dehydrogenase (decanoyl-CoA) (ACOAD4f), EC 1.3.99.3
   Decanoyl-CoA (n-C10:0CoA) + Flavin adenine dinucleotide oxidized ⇌ Trans-Dec-2-enoyl-CoA + Flavin adenine dinucleotide reduced  (cytosol)
   Genes: WP_056843332.1 or WP_056844396.1

17. 3-hydroxyacyl-CoA dehydratase (3-hydroxydodecanoyl-CoA) (ECOAH5), EC 4.2.1.17, 4.2.1.74
   (S)-3-Hydroxydodecanoyl-CoA ⇌ Trans-Dodec-2-enoyl-CoA + H2O  (cytosol)
   Genes: WP_056842782.1 or WP_056843072.1 or WP_056843080.1

18. Acyl-CoA dehydrogenase (dodecanoyl-CoA) (ACOAD5f), EC 1.3.3.6, 1.3.8.7, 1.3.8.8, 1.3.99.-, 1.3.99.3
   Dodecanoyl-CoA (n-C12:0CoA) + Flavin adenine dinucleotide oxidized ⇌ Trans-Dodec-2-enoyl-CoA + Flavin adenine dinucleotide reduced  (cytosol)
   Genes: WP_056843332.1 or WP_056844396.1

19. 3-hydroxyacyl-CoA dehydrogenase (acetoacetyl-CoA) (HACD1i), EC 1.1.1.35
   (S)-3-Hydroxybutanoyl-CoA + Nicotinamide adenine dinucleotide → Acetoacetyl-CoA + H+ + Nicotinamide adenine dinucleotide - reduced  (cytosol)
   Genes: WP_056842664.1 or WP_056843080.1

20. Acetyl-CoA C-acetyltransferase (ACACT1r), EC 2.3.1.9
   2 Acetyl-CoA ⇌ Acetoacetyl-CoA + Coenzyme A  (cytosol)
   Genes: WP_056842505.1 or WP_056842927.1

21. 3-ketoacyl-CoA thiolase (KAT1), EC 2.3.1.9
   Acetoacetyl-CoA + Coenzyme A → 2 Acetyl-CoA  (cytosol)
   Genes: WP_056842663.1 or WP_056843079.1

22. Acetyl-CoA acyltransferase (hexadecanoyl-CoA), (r) (ACACT8r)
   3-Oxooctadecanoyl-CoA + Coenzyme A ⇌ Acetyl-CoA + Palmitoyl-CoA (n-C16:0CoA)  (cytosol)
   Genes: WP_056842663.1 or WP_056843079.1

23. Acetyl-CoA carboxylase (ACCOAC), EC 6.4.1.2
   Acetyl-CoA + ATP + Bicarbonate → ADP + H+ + Malonyl CoA + Phosphate  (cytosol)
   Genes: WP_056844039.1 or (WP_043185110.1 and WP_049861972.1 and WP_049861973.1 and WP_049862177.1)

24. Malonyl-CoA-ACP transacylase (MCOATA), EC 2.3.1.-, 2.3.1.0, 2.3.1.39, 2.3.1.85, 2.3.1.86
   Acyl carrier protein + Malonyl CoA ⇌ Coenzyme A + Malonyl-[acyl-carrier protein]  (cytosol)
   Genes: WP_049862239.1 or WP_056844326.1 or (WP_049862239.1 and WP_056843825.1)

25. Acetyl-CoA:oxalate CoA-transferase (ACOXT)
   Acetyl-CoA + Oxalate ⇌ Acetate + Oxalyl-CoA  (cytosol)
   Genes: WP_056844908.1

26. Acetyl-CoA C-acyltransferase (3-oxovaleryl-CoA) (VCACT)
   Acetyl-CoA + Propanoyl-CoA ⇌ 3-Ocopentanoyl-CoA + Coenzyme A  (cytosol)
   Genes: WP_056842663.1 or WP_056843079.1

27. 3-hydroxyacyl-CoA dehydrogenase (3-hydroxyacyl-CoA dehydrogenase (3-oxovaleryl-CoA)) (HVCD)
   3-Ocopentanoyl-CoA + H+ + Nicotinamide adenine dinucleotide - reduced ⇌ 3-Hydroxypentoyl-CoA + Nicotinamide adenine dinucleotide  (cytosol)
   Genes: WP_056842664.1 or WP_056843080.1

28. 3-hydroxyacyl-CoA dehydratase (3-hydroxypentanoyl-CoA) (VECOAH)
   3-Hydroxypentoyl-CoA ⇌ H2O + Pent-2-enoyl-CoA  (cytosol)
   Genes: WP_056842782.1 or WP_056843072.1 or WP_056843080.1

29. 3-hydroxyacyl-CoA dehydrogenase (3-oxohexanoyl-CoA) (HACD2i), EC 1.1.1.211, 1.1.1.35
   (S)-3-Hydroxyhexanoyl-CoA + Nicotinamide adenine dinucleotide → 3-Oxohexanoyl-CoA + H+ + Nicotinamide adenine dinucleotide - reduced  (cytosol)
   Genes: WP_056842664.1 or WP_056843080.1

30. 3-ketoacyl-CoA thiolase (ACACT11)
   3-Oxohexanoyl-CoA + Coenzyme A → Acetyl-CoA + Butanoyl-CoA  (cytosol)
   Genes: WP_056842663.1 or WP_056843079.1

31. Acyl-CoA dehydrogenase (butanoyl-CoA) (ACOAD1f), EC 1.3.3.6, 1.3.8.1, 1.3.8.7, 1.3.99.-, 1.3.99.3
   Butanoyl-CoA + Flavin adenine dinucleotide oxidized → Crotonoyl-CoA + Flavin adenine dinucleotide reduced  (cytosol)
   Genes: WP_056843071.1 or WP_056843332.1

32. 3-hydroxyacyl-CoA dehydrogenase (3-oxooctanoyl-CoA) (HACD3i), EC 1.1.1.211, 1.1.1.35
   (S)-3-Hydroxyoctanoyl-CoA + Nicotinamide adenine dinucleotide → 3-Oxooctanoyl-CoA + H+ + Nicotinamide adenine dinucleotide - reduced  (cytosol)
   Genes: WP_056842664.1 or WP_056843080.1

33. 3-ketoacyl-CoA thiolase (ACACT8)
   3-Oxooctanoyl-CoA + Coenzyme A → Acetyl-CoA + Hexanoyl-CoA (n-C6:0CoA)  (cytosol)
   Genes: WP_056842663.1 or WP_056843079.1

34. 3-hydroxyacyl-CoA dehydrogenase (3-oxodecanoyl-CoA) (HACD4i), EC 1.1.1.211, 1.1.1.35
   (S)-3-Hydroxydecanoyl-CoA + Nicotinamide adenine dinucleotide → 3-Oxodecanoyl-CoA + H+ + Nicotinamide adenine dinucleotide - reduced  (cytosol)
   Genes: WP_056842664.1 or WP_056843080.1

35. 3-ketoacyl-CoA thiolase (ACACT13)
   3-Oxodecanoyl-CoA + Coenzyme A → Acetyl-CoA + Octanoyl-CoA (n-C8:0CoA)  (cytosol)
   Genes: WP_056842663.1 or WP_056843079.1

36. 3-hydroxyacyl-CoA dehydrogenase (3-oxododecanoyl-CoA) (HACD5i), EC 1.1.1.211, 1.1.1.35
   (S)-3-Hydroxydodecanoyl-CoA + Nicotinamide adenine dinucleotide → 3-Oxododecanoyl-CoA + H+ + Nicotinamide adenine dinucleotide - reduced  (cytosol)
   Genes: WP_056842664.1 or WP_056843080.1

37. 3-ketoacyl-CoA thiolase (ACACT10)
   3-Oxododecanoyl-CoA + Coenzyme A → Acetyl-CoA + Decanoyl-CoA (n-C10:0CoA)  (cytosol)
   Genes: WP_056842663.1 or WP_056843079.1

38. 3-hydroxyacyl-CoA dehydrogenase (3-oxotetradecanoyl-CoA) (HACD6i), EC 1.1.1.211, 1.1.1.35
   (S)-3-Hydroxytetradecanoyl-CoA + Nicotinamide adenine dinucleotide → 3-Oxotetradecanoyl-CoA + H+ + Nicotinamide adenine dinucleotide - reduced  (cytosol)
   Genes: WP_056842664.1 or WP_056843080.1

39. 3-ketoacyl-CoA thiolase (ACACT9)
   3-Oxotetradecanoyl-CoA + Coenzyme A → Acetyl-CoA + Dodecanoyl-CoA (n-C12:0CoA)  (cytosol)
   Genes: WP_056842663.1 or WP_056843079.1

40. 3-hydroxyacyl-CoA dehydrogenase (3-oxohexadecanoyl-CoA) (HACD7i), EC 1.1.1.211, 1.1.1.35
   (S)-3-Hydroxyhexadecanoyl-CoA + Nicotinamide adenine dinucleotide → 3-Oxohexadecanoyl-CoA + H+ + Nicotinamide adenine dinucleotide - reduced  (cytosol)
   Genes: WP_056842664.1 or WP_056843080.1

41. 3-ketoacyl-CoA thiolase (ACACT12)
   3-Oxohexadecanoyl-CoA + Coenzyme A → Acetyl-CoA + Tetradecanoyl-CoA (n-C14:0CoA)  (cytosol)
   Genes: WP_056842663.1 or WP_056843079.1

42. 3-hydroxyacyl-CoA dehydrogenase (3-oxooctadecanoyl-CoA) (HACD8i), EC 1.1.1.35
   (S)-3-Hydroxyoctadecanoyl-CoA + Nicotinamide adenine dinucleotide → 3-Oxooctadecanoyl-CoA + H+ + Nicotinamide adenine dinucleotide - reduced  (cytosol)
   Genes: WP_056843072.1 or WP_056843080.1

Genes: WP_056842663.1, WP_056843079.1, WP_056842505.1, WP_056842927.1, WP_056844039.1, WP_043185110.1, WP_049861972.1, WP_049861973.1, WP_049862177.1, WP_056843071.1, WP_056843332.1, WP_056844396.1, WP_056844397.1, WP_056844908.1, WP_056842782.1, WP_056843080.1, WP_056843072.1, WP_056842664.1, WP_049862239.1, WP_056844326.1, WP_056843825.1